Lipopolysaccharide biosynthesis - Sagittula sp. P11
KEGG pathway sagu00540
Organism: Sagittula sp. P11 (Prokaryotes > Bacteria > Alphaproteobacteria > Sagittula)
Genes are placed on KEGG's reference pathway by orthology. The organism may not use every step.
Class: Metabolism > Glycan biosynthesis and metabolism

Lipopolysaccharide (LPS) is the major component of the outer membrane of Gram-negative bacteria consisting of three domains: a hydrophobic anchor called lipid A, a non-repeating core oligosaccharide (OS) and a repetitive glycan polymer called O-antigen or O-polysaccharide (O-PS). The enzymes for the biosynthesis of lipid A are well conserved among Gram-negative bacterial species. The core OS connecting lipid A with O-antigen is divided into inner and outer parts. Five core types, K-12 and R1-R4, are identified in Escherichia coli, with the common inner part composed of Kdo (ketodeoxyoctulosonic acid) and Hep (heptose) residues and the outer part made of various sugar residues. O-antigen is the most variable part used for serotyping of pathogenic Escherichia coli, where about 170 types are known. All three domains are involved in toxicity, pathogenicity, antimicrobial resistance and other activities.

KDO2-lipid A biosynthesis, Raetz pathway, LpxL-LpxM type (module M00060, partly present):
(1) UDP-N-acetyl-alpha-D-glucosamine => UDP-3-O-(3-hydroxytetradecanoyl)-N-acetylglucosamine. (3R)-3-Hydroxytetradecanoyl-[acyl-carrier protein] + UDP-N-acetyl-alpha-D-glucosamine <=> Acyl-carrier protein + UDP-3-O-(3-hydroxytetradecanoyl)-N-acetylglucosamine (R04567, EC 2.3.1.129). Catalysed by UDP-N-acetylglucosamine acyltransferase: CDO87_19895.
(2) UDP-3-O-(3-hydroxytetradecanoyl)-N-acetylglucosamine => UDP-3-O-(3-hydroxytetradecanoyl)-D-glucosamine. UDP-3-O-(3-hydroxytetradecanoyl)-N-acetylglucosamine + H2O <=> UDP-3-O-(3-hydroxytetradecanoyl)-D-glucosamine + Acetate (R04587, EC 3.5.1.108). Catalysed by UDP-3-O-[3-hydroxymyristoyl] N-acetylglucosamine deacetylase: CDO87_16990.
(3) UDP-3-O-(3-hydroxytetradecanoyl)-D-glucosamine => UDP-2,3-bis(3-hydroxytetradecanoyl)glucosamine. UDP-3-O-(3-hydroxytetradecanoyl)-D-glucosamine + (3R)-3-Hydroxytetradecanoyl-[acyl-carrier protein] <=> UDP-2,3-bis(3-hydroxytetradecanoyl)glucosamine + Acyl-carrier protein (R04550, EC 2.3.1.191). Catalysed by UDP-3-O-[3-hydroxymyristoyl] glucosamine N-acyltransferase: CDO87_19645.
(4) UDP-2,3-bis(3-hydroxytetradecanoyl)glucosamine => Lipid X. UDP-2,3-bis(3-hydroxytetradecanoyl)glucosamine + H2O <=> UMP + Lipid X (R04549, EC 3.6.1.54). Catalysed by UDP-2,3-diacylglucosamine hydrolase: CDO87_19900.
(5) UDP-2,3-bis(3-hydroxytetradecanoyl)glucosamine + Lipid X => Lipid A disaccharide. UDP-2,3-bis(3-hydroxytetradecanoyl)glucosamine + Lipid X <=> UDP + Lipid A disaccharide (R04606, EC 2.4.1.182). Catalysed by lipid-A-disaccharide synthase: lpxB (CDO87_19905).
(6) Lipid A disaccharide => 2,3,2'3'-Tetrakis(3-hydroxytetradecanoyl)-D-glucosaminyl-1,6-beta-D-glucosamine 1,4'-bisphosphate. ATP + Lipid A disaccharide <=> ADP + 2,3,2'3'-Tetrakis(3-hydroxytetradecanoyl)-D-glucosaminyl-1,6-beta-D-glucosamine 1,4'-bisphosphate (R04657, EC 2.7.1.130). Catalysed by tetraacyldisaccharide 4'-kinase: CDO87_05015.
(7) 2,3,2'3'-Tetrakis(3-hydroxytetradecanoyl)-D-glucosaminyl-1,6-beta-D-glucosamine 1,4'-bisphosphate => 3-Deoxy-D-manno-octulosonyl-lipid IV(A). 2,3,2'3'-Tetrakis(3-hydroxytetradecanoyl)-D-glucosaminyl-1,6-beta-D-glucosamine 1,4'-bisphosphate + CMP-3-deoxy-D-manno-octulosonate <=> 3-Deoxy-D-manno-octulosonyl-lipid IV(A) + CMP (R04658, EC 2.4.99.12). Catalysed by 3-deoxy-D-manno-octulosonic-acid transferase: CDO87_16140, CDO87_05010.
(8) 3-Deoxy-D-manno-octulosonyl-lipid IV(A) => KDO2-lipid IVA. 3-Deoxy-D-manno-octulosonyl-lipid IV(A) + CMP-3-deoxy-D-manno-octulosonate <=> KDO2-lipid IVA + CMP (R05074, EC 2.4.99.13). Catalysed by 3-deoxy-D-manno-octulosonic-acid transferase: CDO87_16140, CDO87_05010.
(9) KDO2-lipid IVA => Lauroyl-KDO2-lipid IV(A). Dodecanoyl-[acyl-carrier protein] + KDO2-lipid IVA <=> Lauroyl-KDO2-lipid IV(A) + Acyl-carrier protein (R05146, EC 2.3.1.241). Catalysed by Kdo2-lipid IVA lauroyltransferase/acyltransferase: CDO87_18545.
(10) Lauroyl-KDO2-lipid IV(A) => KDO2-lipid A. Reaction R05075. No gene is listed for this step.

Further reactions:
* Octadecanoyl-[acyl-carrier protein] + H. pylori KDO2-lipid IVA <=> Stearoyl-KDO2-lipid IVA + Acyl-carrier protein (R12193, EC 2.3.1.-). Catalysed by Kdo2-lipid IVA lauroyltransferase/acyltransferase: CDO87_18545.
* 3-Deoxy-D-manno-octulosonyl-lipid IV(A) + CMP-3-deoxy-D-manno-octulosonate <=> Di[3-deoxy-D-manno-octulosonyl]-lipid IV(A) + CMP (R06285, EC 2.4.99.13). Catalysed by 3-deoxy-D-manno-octulosonic-acid transferase: CDO87_16140, CDO87_05010.
